blankName (saracardoso/Metabolic_Models): Vitamin D metabolism
Organism: Homo sapiens
28 reactions and 10 genes.

1. MAR02117, EC 1.14.13.-
   H+ + NADPH + O2 + vitamin D3 → calcidiol + H2O + NADP+  (mitochondria)
   Genes: CYP2E1 or CYP27A1
   Evidence: PMID 7937829 Closed in the default model.

2. MAR02138, EC 1.14.13.126
   calcidiol + H+ + NADPH + O2 → (24R)-24,25-dihydroxycalciol + H2O + NADP+  (mitochondria)
   Genes: CYP24A1
   Evidence: PMID 12466393, 12485911

3. MAR02140, EC 1.14.13.126
   (24R)-24,25-dihydroxycalciol + H+ + NADH + O2 → calcitetrol + H2O + NAD+  (mitochondria)
   Genes: CYP24A1 Closed in the default model.

4. MAR02143, EC 1.14.13.-
   calcitetrol + H+ + NADPH + O2 → 24-oxo-1alpha,25-dihydroxyvitamin D3 + 2 H2O + NADP+  (mitochondria)
   Genes: COQ6 or CYP2E1 or CYP4V2

5. MAR02145, EC 1.14.13.-
   24-oxo-1alpha,25-dihydroxyvitamin D3 + H+ + NADPH + O2 → 24-oxo-1alpha,23,25-trihydroxyvitamin D3 + H2O + NADP+  (mitochondria)
   Genes: COQ6 or CYP2E1 or CYP4V2
   Evidence: PMID 11012668

6. MAR08006
   (24R)-24,25-dihydroxycalciol + H+ + NADPH + O2 → calcitetrol + H2O + NADP+  (mitochondria) Closed in the default model.

7. RE1309M, EC 3.4.24.16
   (24R)-24,25-dihydroxycalciol + H+ + NADH + O2 → 23S,25,26-trihydroxyvitamin D3 + H2O + NAD+  (mitochondria)
   Genes: CYP24A1
   Evidence: PMID 11012668

8. MAR02134, EC 1.14.13.-
   23S,25,26-trihydroxyvitamin D3 + O2 → 25-hydroxyvitamin D3-26,23-lactol + H2O2  (mitochondria)
   Genes: COQ6 or CYP2E1 or CYP4V2
   Evidence: PMID 11012668

9. MAR02136, EC 1.14.13.-
   25-hydroxyvitamin D3-26,23-lactol + O2 → 25-hydroxyvitamin D3-26,23-lactone + H2O2  (mitochondria)
   Genes: COQ6 or CYP2E1 or CYP4V2
   Evidence: PMID 11012668

10. MAR08008
   calcidiol + H+ + NADPH + O2 → calcitriol + H2O + NADP+  (mitochondria)
   Genes: LRP2 and CUBN and CYP27B1 and GC Closed in the default model.

11. MAR02130, EC 1.14.13.-
   23s,25-dihydroxyvitamin D3 + H2O + NADP+ → calcidiol + H+ + NADPH + O2  (mitochondria)
   Genes: COQ6 or CYP2E1 or CYP4V2
   Evidence: PMID 11012668 Closed in the default model.

12. MAR02132, EC 1.14.13.-
   23s,25-dihydroxyvitamin D3 + H+ + NADH + O2 → 23S,25,26-trihydroxyvitamin D3 + H2O + NAD+  (mitochondria)
   Genes: COQ6 or CYP2E1 or CYP4V2
   Evidence: PMID 11012668 Closed in the default model.

13. MAR07996, EC 1.14.13.15
   H+ + NADPH + O2 + vitamin D2 → 25-hydroxyvitamin D2 + H2O + NADP+  (mitochondria)
   Genes: CYP27A1

14. MAR07999, EC 1.14.13.126
   25-hydroxyvitamin D2 + H+ + NADPH + O2 → 24R,25-dihyoxyvitamin D2 + H2O + NADP+  (mitochondria)
   Genes: CYP24A1

15. MAR08004
   25-hydroxyvitamin D2 + H+ + NADPH + O2 → 1-alpha,25-dihydroxyvitamin D2 + H2O + NADP+  (mitochondria)
   Genes: LRP2 and CUBN and CYP27B1 and GC Closed in the default model.

16. MAR08011
   previtamin D3 → provitamin D3  (cytosol) Closed in the default model.

17. MAR02114
   provitamin D3 → vitamin D3  (cytosol)

18. MAR02115, EC 1.14.13.159
   H+ + NADPH + O2 + vitamin D3 → calcidiol + H2O + NADP+  (cytosol)
   Genes: CYP2R1
   Evidence: PMID 15465040, 7937829 Closed in the default model.

19. MAR02118, EC 1.14.13.13
   calcidiol + H+ + NADPH + O2 → calcitriol + H2O + NADP+  (cytosol)
   Genes: LRP2 and CUBN and CYP27B1 and GC
   Evidence: PMID 11856765, 12855575 Closed in the default model.

20. MAR02129, EC 1.14.13.-
   calcidiol + H+ + NADPH + O2 → 23s,25-dihydroxyvitamin D3 + H2O + NADP+  (cytosol)
   Genes: COQ6 or CYP2E1 or CYP4V2
   Evidence: PMID 11012668

21. MAR02131, EC 1.14.13.-
   23s,25-dihydroxyvitamin D3 + H+ + NADH + O2 → 23S,25,26-trihydroxyvitamin D3 + H2O + NAD+  (cytosol)
   Genes: COQ6 or CYP2E1 or CYP4V2
   Evidence: PMID 11012668

22. MAR02133, EC 1.14.13.-
   23S,25,26-trihydroxyvitamin D3 + O2 → 25-hydroxyvitamin D3-26,23-lactol + H2O2  (cytosol)
   Genes: COQ6 or CYP2E1 or CYP4V2
   Evidence: PMID 11012668

23. MAR02135, EC 1.14.13.-
   25-hydroxyvitamin D3-26,23-lactol + O2 → 25-hydroxyvitamin D3-26,23-lactone + H2O2  (cytosol)
   Genes: COQ6 or CYP2E1 or CYP4V2
   Evidence: PMID 11012668

24. MAR02137, EC 1.14.13.126
   calcidiol + H+ + NADPH + O2 → (24R)-24,25-dihydroxycalciol + H2O + NADP+  (cytosol)
   Genes: CYP24A1
   Evidence: PMID 12466393, 12485911

25. MAR02139, EC 1.14.13.126
   (24R)-24,25-dihydroxycalciol + H+ + NADH + O2 → calcitetrol + H2O + NAD+  (cytosol)
   Genes: CYP24A1

26. MAR02142, EC 1.14.13.-
   calcitetrol + H+ + NADPH + O2 → 24-oxo-1alpha,25-dihydroxyvitamin D3 + 2 H2O + NADP+  (cytosol)
   Genes: COQ6 or CYP2E1 or CYP4V2

27. MAR02144, EC 1.14.13.-
   24-oxo-1alpha,25-dihydroxyvitamin D3 + H+ + NADPH + O2 → 24-oxo-1alpha,23,25-trihydroxyvitamin D3 + H2O + NADP+  (cytosol)
   Genes: COQ6 or CYP2E1 or CYP4V2
   Evidence: PMID 11012668

28. MAR08014
   previtamin D3 → vitamin D3  (cytosol) Closed in the default model.

Genes: CYP2R1, CYP2E1, CYP27A1, LRP2, CUBN, CYP27B1, GC, COQ6, CYP4V2, CYP24A1